A KEGG organism pathway
Organism: Buchnera aphidicola Tuc7 (Acyrthosiphon pisum) (Prokaryotes > Bacteria > Enterobacteria > Buchnera)
Projected from a reference pathway through KEGG orthologs, so not all of it need apply to this organism.

Reaction sequence 1:
1. L-Glutamine => Carbamoyl phosphate. 2 ATP + L-Glutamine + HCO3- + H2O <=> 2 ADP + Orthophosphate + L-Glutamate + Carbamoyl phosphate (R00575, EC 6.3.5.5). Catalysed by carbamoyl-phosphate synthase large subunit: carB (BUAPTUC7_143); carbamoyl-phosphate synthase small subunit: carA (BUAPTUC7_144).
2. Carbamoyl phosphate => N-Carbamoyl-L-aspartate. Carbamoyl phosphate + L-Aspartate <=> Orthophosphate + N-Carbamoyl-L-aspartate (R01397, EC 2.1.3.2). Catalysed by aspartate carbamoyltransferase catalytic subunit: pyrB (BUAPTUC7_363); aspartate carbamoyltransferase regulatory subunit: pyrI (BUAPTUC7_364).
3. N-Carbamoyl-L-aspartate => (S)-Dihydroorotate. (S)-Dihydroorotate + H2O <=> N-Carbamoyl-L-aspartate (R01993, EC 3.5.2.3). Catalysed by dihydroorotase: pyrC (BUAPTUC7_329).
4. (S)-Dihydroorotate => Orotate. (S)-Dihydroorotate + Quinone <=> Orotate + Hydroquinone (R01868, EC 1.3.5.2). Catalysed by dihydroorotate dehydrogenase: pyrD (BUAPTUC7_356).
5. Orotate + 5-Phospho-alpha-D-ribose 1-diphosphate => Orotidine 5'-phosphate. Orotidine 5'-phosphate + Diphosphate <=> Orotate + 5-Phospho-alpha-D-ribose 1-diphosphate (R01870, EC 2.4.2.10). Catalysed by orotate phosphoribosyltransferase: pyrE (BUAPTUC7_553).
6. Orotidine 5'-phosphate => UMP. Orotidine 5'-phosphate <=> UMP + CO2 (R00965, EC 4.1.1.23). Catalysed by orotidine-5'-phosphate decarboxylase: pyrF (BUAPTUC7_267).

Reaction sequence 2:
1. Octanoyl-[acp] => [Lipoyl-carrier protein E2]-N6-octanoyl-L-lysine. Octanoyl-[acp] + Lipoyl-carrier protein E2 <=> [Lipoyl-carrier protein E2]-N6-octanoyl-L-lysine + Acyl-carrier protein (R12427, EC 2.3.1.181). Catalysed by lipoyl(octanoyl) transferase: lipB (BUAPTUC7_265).
2. [Lipoyl-carrier protein E2]-N6-octanoyl-L-lysine => Enzyme N6-(dihydrolipoyl)lysine. [Lipoyl-carrier protein E2]-N6-octanoyl-L-lysine + [Fe-S] cluster scaffold protein carrying a [4Fe-4S]2+ cluster + 2 S-Adenosyl-L-methionine + 2 Reduced [2Fe-2S] ferredoxin + 8 H+ <=> Enzyme N6-(dihydrolipoyl)lysine + [Fe-S] cluster scaffold protein + 2 Hydrogen sulfide + 4 Fe2+ + 2 L-Methionine + 2 5'-Deoxyadenosine + 2 Oxidized [2Fe-2S] ferredoxin (R12423, EC 2.8.1.8). Catalysed by lipoyl synthase: lipA (BUAPTUC7_266).
3. From the substrate of step 1: Octanoyl-[acp] => [Glycine cleavage system H]-N6-octanoyl-L-lysine. Octanoyl-[acp] + Glycine cleavage system H <=> [Glycine cleavage system H]-N6-octanoyl-L-lysine + Acyl-carrier protein (R12428, EC 2.3.1.181). Catalysed by lipoyl(octanoyl) transferase: lipB.
4. [Glycine cleavage system H]-N6-octanoyl-L-lysine => Dihydrolipoylprotein. [Glycine cleavage system H]-N6-octanoyl-L-lysine + [Fe-S] cluster scaffold protein carrying a [4Fe-4S]2+ cluster + 2 S-Adenosyl-L-methionine + 2 Reduced [2Fe-2S] ferredoxin + 8 H+ <=> Dihydrolipoylprotein + [Fe-S] cluster scaffold protein + 2 Hydrogen sulfide + 4 Fe2+ + 2 L-Methionine + 2 5'-Deoxyadenosine + 2 Oxidized [2Fe-2S] ferredoxin (R12424, EC 2.8.1.8). Catalysed by lipoyl synthase: lipA.

Reaction sequence 3:
1. L-Glutamate => gamma-L-Glutamyl-L-cysteine. ATP + L-Glutamate + L-Cysteine <=> ADP + Orthophosphate + gamma-L-Glutamyl-L-cysteine (R00894, EC 6.3.2.2). Catalysed by glutamate---cysteine ligase: gshA (BUAPTUC7_401).
2. gamma-L-Glutamyl-L-cysteine => Glutathione. ATP + gamma-L-Glutamyl-L-cysteine + Glycine <=> ADP + Orthophosphate + Glutathione (R00497, EC 6.3.2.3). Catalysed by glutathione synthase: gshB (BUAPTUC7_541).

Reaction sequence 4 (genes listed for only part of it):
1. GTP => 2,5-Diamino-6-(5-phospho-D-ribosylamino)pyrimidin-4(3H)-one. GTP + 4 H2O <=> Formate + 2,5-Diamino-6-(5-phospho-D-ribosylamino)pyrimidin-4(3H)-one + 2 Orthophosphate (R00425, EC 3.5.4.25). Catalysed by GTP cyclohydrolase II: ribA (BUAPTUC7_268).
2. 2,5-Diamino-6-(5-phospho-D-ribosylamino)pyrimidin-4(3H)-one => 5-Amino-6-(5'-phosphoribosylamino)uracil. 2,5-Diamino-6-(5-phospho-D-ribosylamino)pyrimidin-4(3H)-one + H2O <=> 5-Amino-6-(5'-phosphoribosylamino)uracil + Ammonia (R03459, EC 3.5.4.26). Catalysed by diaminohydroxyphosphoribosylaminopyrimidine deaminase: ribD1 (BUAPTUC7_455).
3. 5-Amino-6-(5'-phosphoribosylamino)uracil => 5-Amino-6-(5'-phospho-D-ribitylamino)uracil. 5-Amino-6-(5'-phospho-D-ribitylamino)uracil + NADP+ <=> 5-Amino-6-(5'-phosphoribosylamino)uracil + NADPH + H+ (R03458, EC 1.1.1.193). Catalysed by 5-amino-6-(5-phosphoribosylamino)uracil reductase: ribD2 (BUAPTUC7_456).
4. 5-Amino-6-(5'-phospho-D-ribitylamino)uracil => 5-Amino-6-(1-D-ribitylamino)uracil. Reaction R07280. No gene is listed for this step.
5. New starting compound: D-Ribulose 5-phosphate => L-3,4-Dihydroxybutan-2-one 4-phosphate. D-Ribulose 5-phosphate <=> L-3,4-Dihydroxybutan-2-one 4-phosphate + Formate (R07281, EC 4.1.99.12). Catalysed by 3,4-dihydroxy 2-butanone 4-phosphate synthase: ribB (BUAPTUC7_059).
6. 5-Amino-6-(1-D-ribitylamino)uracil + L-3,4-Dihydroxybutan-2-one 4-phosphate => 6,7-Dimethyl-8-(D-ribityl)lumazine. 5-Amino-6-(1-D-ribitylamino)uracil + L-3,4-Dihydroxybutan-2-one 4-phosphate <=> 6,7-Dimethyl-8-(D-ribityl)lumazine + 2 H2O + Orthophosphate (R04457, EC 2.5.1.78). Catalysed by 6,7-dimethyl-8-ribityllumazine synthase: ribH (BUAPTUC7_453).
7. 6,7-Dimethyl-8-(D-ribityl)lumazine => Riboflavin. 2 6,7-Dimethyl-8-(D-ribityl)lumazine <=> Riboflavin + 5-Amino-6-(1-D-ribitylamino)uracil (R00066, EC 2.5.1.9). Catalysed by riboflavin synthase: ribE (BUAPTUC7_111).
8. Riboflavin => FMN. ATP + Riboflavin <=> ADP + FMN (R00549, EC 2.7.1.26). Catalysed by riboflavin kinase / FMN adenylyltransferase: ribF (BUAPTUC7_149).
9. FMN => FAD. ATP + FMN <=> Diphosphate + FAD (R00161, EC 2.7.7.2). Catalysed by riboflavin kinase / FMN adenylyltransferase: ribF.

Reaction sequence 5 (genes listed for only part of it):
1. Malonyl-[acyl-carrier protein] => Malonyl-[acp] methyl ester. Reaction R09543. No gene is listed for this step.
2. Malonyl-[acp] methyl ester => 3-Ketoglutaryl-[acp] methyl ester. Malonyl-[acp] methyl ester + Malonyl-[acyl-carrier protein] <=> 3-Ketoglutaryl-[acp] methyl ester + CO2 + Acyl-carrier protein (R10115, EC 2.3.1.41). Catalysed by 3-oxoacyl-[acyl-carrier-protein] synthase I: fabB (BUAPTUC7_091).
3. 3-Ketoglutaryl-[acp] methyl ester => 3-Hydroxyglutaryl-[acp] methyl ester. 3-Ketoglutaryl-[acp] methyl ester + NADPH + H+ <=> 3-Hydroxyglutaryl-[acp] methyl ester + NADP+ (R10116, EC 1.1.1.100). Catalysed by 3-oxoacyl-[acyl-carrier protein] reductase: fabG (BUAPTUC7_345).
4. 3-Hydroxyglutaryl-[acp] methyl ester => Enoylglutaryl-[acp] methyl ester. 3-Hydroxyglutaryl-[acp] methyl ester <=> Enoylglutaryl-[acp] methyl ester + H2O (R10117, EC 4.2.1.59). Catalysed by 3-hydroxyacyl-[acyl-carrier-protein] dehydratase: fabZ (BUAPTUC7_235).
5. Enoylglutaryl-[acp] methyl ester => Glutaryl-[acp] methyl ester. Enoylglutaryl-[acp] methyl ester + NADPH + H+ <=> Glutaryl-[acp] methyl ester + NADP+ (R10118, EC 1.3.1.10). Catalysed by enoyl-[acyl-carrier protein] reductase I: fabI (BUAPTUC7_262).
6. Glutaryl-[acp] methyl ester => 3-Ketopimeloyl-[acp] methyl ester. Glutaryl-[acp] methyl ester + Malonyl-[acyl-carrier protein] <=> 3-Ketopimeloyl-[acp] methyl ester + CO2 + Acyl-carrier protein (R10119, EC 2.3.1.41). Catalysed by 3-oxoacyl-[acyl-carrier-protein] synthase I: fabB.
7. 3-Ketopimeloyl-[acp] methyl ester => 3-Hydroxypimeloyl-[acp] methyl ester. 3-Ketopimeloyl-[acp] methyl ester + NADPH + H+ <=> 3-Hydroxypimeloyl-[acp] methyl ester + NADP+ (R10120, EC 1.1.1.100). Catalysed by 3-oxoacyl-[acyl-carrier protein] reductase: fabG.
8. 3-Hydroxypimeloyl-[acp] methyl ester => Enoylpimeloyl-[acp] methyl ester. 3-Hydroxypimeloyl-[acp] methyl ester <=> Enoylpimeloyl-[acp] methyl ester + H2O (R10121, EC 4.2.1.59). Catalysed by 3-hydroxyacyl-[acyl-carrier-protein] dehydratase: fabZ.
9. Enoylpimeloyl-[acp] methyl ester => Pimeloyl-[acyl-carrier protein] methyl ester. Enoylpimeloyl-[acp] methyl ester + NADPH + H+ <=> Pimeloyl-[acyl-carrier protein] methyl ester + NADP+ (R10122, EC 1.3.1.10). Catalysed by enoyl-[acyl-carrier protein] reductase I: fabI.
10. Pimeloyl-[acyl-carrier protein] methyl ester => Pimeloyl-[acyl-carrier protein]. Reaction R09725. No gene is listed for this step.

Reaction sequence 6 (genes listed for only part of it):
1. IMP => N6-(1,2-Dicarboxyethyl)-AMP. GTP + IMP + L-Aspartate <=> GDP + Orthophosphate + N6-(1,2-Dicarboxyethyl)-AMP (R01135, EC 6.3.4.4). Catalysed by adenylosuccinate synthase: purA (BUAPTUC7_560).
2. N6-(1,2-Dicarboxyethyl)-AMP => AMP. N6-(1,2-Dicarboxyethyl)-AMP <=> Fumarate + AMP (R01083, EC 4.3.2.2). Catalysed by adenylosuccinate lyase: purB (BUAPTUC7_260).
3. AMP => ADP. ATP + AMP <=> 2 ADP (R00127, EC 2.7.4.3). Catalysed by adenylate kinase: adk (BUAPTUC7_478).
4. ADP => ATP. Reaction R00331. No gene is listed for this step.

Reaction sequence 7 (genes listed for only part of it):
1. UMP <=> UDP. ATP + UMP <=> ADP + UDP (R00158, EC 2.7.4.22). Catalysed by uridylate kinase: pyrH (BUAPTUC7_230).
2. UDP <=> UTP. Reaction R00156. No gene is listed for this step.
3. UTP => CTP. ATP + UTP + Ammonia <=> ADP + Orthophosphate + CTP (R00571, EC 6.3.4.2). Catalysed by CTP synthase: pyrG (BUAPTUC7_410). Alternatively: ATP + UTP + L-Glutamine + H2O <=> ADP + Orthophosphate + CTP + L-Glutamate (R00573, EC 6.3.4.2). Catalysed by CTP synthase: pyrG.
4. CTP <=> CDP. Reaction R00570. No gene is listed for this step.

Further reactions:
- Uroporphyrinogen III => Precorrin 2. 2 S-Adenosyl-L-methionine + Uroporphyrinogen III <=> 2 S-Adenosyl-L-homocysteine + Precorrin 2 (R03194, EC 2.1.1.107). Catalysed by uroporphyrin-III C-methyltransferase / precorrin-2 dehydrogenase / sirohydrochlorin ferrochelatase: cysG (BUAPTUC7_419).
- Precorrin 2 => Sirohydrochlorin. Precorrin 2 + NAD+ <=> Sirohydrochlorin + NADH + H+ (R03947, EC 1.3.1.76). Catalysed by uroporphyrin-III C-methyltransferase / precorrin-2 dehydrogenase / sirohydrochlorin ferrochelatase: cysG.
- L-Glutamate => L-Glutamyl-tRNA(Glu). tRNA(Glu) + L-Glutamate + ATP <=> L-Glutamyl-tRNA(Glu) + Diphosphate + AMP (R05578, EC 6.1.1.17). Catalysed by glutamyl-tRNA synthetase: gltX (BUAPTUC7_070).
- Porphobilinogen => Hydroxymethylbilane. 4 Porphobilinogen + H2O <=> Hydroxymethylbilane + 4 Ammonia (R00084, EC 2.5.1.61). Catalysed by hydroxymethylbilane synthase: hemC (BUAPTUC7_585).
- Thiamin monophosphate => Thiamin diphosphate. ATP + Thiamin monophosphate <=> ADP + Thiamin diphosphate (R00617, EC 2.7.4.16). Catalysed by thiamine-monophosphate kinase: thiL (BUAPTUC7_454).
- Nicotinate D-ribonucleotide => Deamino-NAD+. ATP + Nicotinate D-ribonucleotide <=> Diphosphate + Deamino-NAD+ (R03005, EC 2.7.7.18). Catalysed by nicotinate-nucleotide adenylyltransferase: nadD (BUAPTUC7_440).
- Deamino-NAD+ => NAD+. ATP + Deamino-NAD+ + Ammonia <=> AMP + Diphosphate + NAD+ (R00189, EC 6.3.1.5). Catalysed by NAD+ synthase: nadE (BUAPTUC7_172).
- Sirohydrochlorin => Siroheme. Siroheme + 2 H+ <=> Fe2+ + Sirohydrochlorin (R02864, EC 4.99.1.4). Catalysed by uroporphyrin-III C-methyltransferase / precorrin-2 dehydrogenase / sirohydrochlorin ferrochelatase: cysG.
- Dihydropteroate => Dihydrofolate. ATP + Dihydropteroate + L-Glutamate <=> ADP + Orthophosphate + Dihydrofolate (R02237, EC 6.3.2.12, 6.3.2.17). Catalysed by dihydrofolate synthase / folylpolyglutamate synthase: folC (BUAPTUC7_166).
- Dihydrofolate <=> Tetrahydrofolate. Tetrahydrofolate + NAD+ <=> Dihydrofolate + NADH + H+ (R00936, EC 1.5.1.3). Catalysed by dihydrofolate reductase: folA (BUAPTUC7_142).
- Dihydrofolate <=> Tetrahydrofolate. Tetrahydrofolate + NADP+ <=> Dihydrofolate + NADPH + H+ (R00939, EC 1.5.1.3). Catalysed by dihydrofolate reductase: folA.
- 2-Oxo-3-hydroxy-4-phosphobutanoate <=> O-Phospho-4-hydroxy-L-threonine. O-Phospho-4-hydroxy-L-threonine + 2-Oxoglutarate <=> 2-Oxo-3-hydroxy-4-phosphobutanoate + L-Glutamate (R05085, EC 2.6.1.52). Catalysed by phosphoserine aminotransferase: serC (BUAPTUC7_306).
- 3-Methyl-2-oxobutanoic acid => 2-Dehydropantoate. 5,10-Methylenetetrahydrofolate + 3-Methyl-2-oxobutanoic acid + H2O <=> Tetrahydrofolate + 2-Dehydropantoate (R01226, EC 2.1.2.11). Catalysed by 3-methyl-2-oxobutanoate hydroxymethyltransferase: panB (BUAPTUC7_196).
- Pantetheine 4'-phosphate => Dephospho-CoA. ATP + Pantetheine 4'-phosphate <=> Diphosphate + Dephospho-CoA (R03035, EC 2.7.7.3). Catalysed by pantetheine-phosphate adenylyltransferase: kdtB (BUAPTUC7_577).
- 8-Amino-7-oxononanoate => 7,8-Diaminononanoate. S-Adenosyl-L-methionine + 8-Amino-7-oxononanoate <=> S-Adenosyl-4-methylthio-2-oxobutanoate + 7,8-Diaminononanoate (R03231, EC 2.6.1.62). Catalysed by adenosylmethionine---8-amino-7-oxononanoate aminotransferase: bioA (BUAPTUC7_288).
- Dethiobiotin => Biotin. Dethiobiotin + Sulfur donor + 2 S-Adenosyl-L-methionine + 2 e- + 2 H+ <=> Biotin + 2 L-Methionine + 2 5'-Deoxyadenosine (R01078, EC 2.8.1.6). Catalysed by biotin synthase: bioB (BUAPTUC7_287).
- (R)-Pantoate + beta-Alanine => Pantothenate. ATP + (R)-Pantoate + beta-Alanine <=> AMP + Diphosphate + Pantothenate (R02473, EC 6.3.2.1). Catalysed by pantoate--beta-alanine ligase: panC (BUAPTUC7_195).
- Dephospho-CoA => CoA. ATP + Dephospho-CoA <=> ADP + CoA (R00130, EC 2.7.1.24). Catalysed by dephospho-CoA kinase: yacE (BUAPTUC7_202).
- 5,10-Methylenetetrahydrofolate <=> 5,10-Methenyltetrahydrofolate. 5,10-Methylenetetrahydrofolate + NADP+ <=> 5,10-Methenyltetrahydrofolate + NADPH (R01220, EC 1.5.1.5). Catalysed by methylenetetrahydrofolate dehydrogenase (NADP+) / methenyltetrahydrofolate cyclohydrolase: folD (BUAPTUC7_480).
- 5,10-Methenyltetrahydrofolate <=> 10-Formyltetrahydrofolate. 5,10-Methenyltetrahydrofolate + H2O <=> 10-Formyltetrahydrofolate + H+ (R01655, EC 3.5.4.9). Catalysed by methylenetetrahydrofolate dehydrogenase (NADP+) / methenyltetrahydrofolate cyclohydrolase: folD.
- Heme => Heme O. Heme + H2O + trans,trans-Farnesyl diphosphate <=> Heme O + Diphosphate (R07411, EC 2.5.1.141). Catalysed by heme o synthase: cyoE (BUAPTUC7_462).
- NAD+ => NADP+. ATP + NAD+ <=> ADP + NADP+ (R00104, EC 2.7.1.23). Catalysed by NAD+ kinase: yfjB (BUAPTUC7_183).
- Dihydrofolate <=> Folate. Dihydrofolate + NAD+ <=> Folate + NADH + H+ (R02235, EC 1.5.1.3). Catalysed by dihydrofolate reductase: folA.
- Folate => Tetrahydrofolate. Tetrahydrofolate + 2 NAD+ <=> Folate + 2 NADH + 2 H+ (R00937, EC 1.5.1.3). Catalysed by dihydrofolate reductase: folA.
- Tetrahydrofolate <=> THF-L-glutamate. ATP + Tetrahydrofolate + L-Glutamate <=> ADP + Orthophosphate + THF-L-glutamate (R00942, EC 6.3.2.17). Catalysed by dihydrofolate synthase / folylpolyglutamate synthase: folC.
- Folate => Tetrahydrofolate. Tetrahydrofolate + 2 NADP+ <=> Folate + 2 NADPH + 2 H+ (R00940, EC 1.5.1.3). Catalysed by dihydrofolate reductase: folA.
- Dihydrofolate <=> Folate. Dihydrofolate + NADP+ <=> Folate + NADPH + H+ (R02236, EC 1.5.1.3). Catalysed by dihydrofolate reductase: folA.
- Enzyme N6-(dihydrolipoyl)lysine <=> Enzyme N6-(lipoyl)lysine. Enzyme N6-(dihydrolipoyl)lysine + NAD+ <=> Enzyme N6-(lipoyl)lysine + NADH + H+ (R07618, EC 1.8.1.4). Catalysed by dihydrolipoyl dehydrogenase: lpdA (BUAPTUC7_206).
- L-Methionine => S-Adenosyl-L-methionine. Orthophosphate + Diphosphate + S-Adenosyl-L-methionine <=> ATP + L-Methionine + H2O (R00177, EC 2.5.1.6). Catalysed by S-adenosylmethionine synthetase: metK (BUAPTUC7_402).
- Nicotinate => Nicotinate D-ribonucleotide. Nicotinate D-ribonucleotide + Diphosphate + ADP + Orthophosphate <=> Nicotinate + 5-Phospho-alpha-D-ribose 1-diphosphate + ATP + H2O + H+ (R01724, EC 6.3.4.21). Catalysed by nicotinate phosphoribosyltransferase: pncB (BUAPTUC7_355).
- L-Cysteine => [Enzyme]-S-sulfanylcysteine. [Enzyme]-cysteine + L-Cysteine <=> [Enzyme]-S-sulfanylcysteine + L-Alanine (R07460, EC 2.8.1.7). Catalysed by cysteine desulfurase: mltF (BUAPTUC7_595).
- 7,8-Dihydrobiopterin => Tetrahydrobiopterin. Tetrahydrobiopterin + NADP+ <=> 7,8-Dihydrobiopterin + NADPH + H+ (R11765, EC 1.5.1.3). Catalysed by dihydrofolate reductase: folA.
- THF-polyglutamate <=> THF-polyglutamate. ATP + THF-polyglutamate(n) + L-Glutamate <=> ADP + Orthophosphate + THF-polyglutamate(n+1) (R04241, EC 6.3.2.17). Catalysed by dihydrofolate synthase / folylpolyglutamate synthase: folC.

The pathway described above: Biosynthesis of cofactors - Buchnera aphidicola Tuc7 (Acyrthosiphon pisum)
KEGG pathway bau01240
Class: Pathway map

Modules complete in this genome:
- De novo pyrimidine biosynthesis, glutamine (+ PRPP) => UMP (M00051)
- Glutathione biosynthesis, glutamate => glutathione (M00118)
- Lipoic acid biosynthesis, plants and bacteria, octanoyl-ACP => dihydrolipoyl-E2/H (M00881)
